Alanine and aspartate metabolism in Helicobacter pylori UM007
Subsystem of AGORA2 Helicobacter pylori UM007, a genome-scale metabolic model of Helicobacter pylori UM007, version 2.01. It holds 10 reactions and 10 genes.
Reactions are grouped by the subsystem they have in other AGORA2 strains.

1. L-alanine dehydrogenase (ALAD_L), EC 1.4.1.1
   L-alanine + H2O + NAD+ → H+ + NADH + Ammonium + Pyruvate  (cytoplasm)
   Genes: 1287063.3.1347.peg

2. Alanine Racemase (ALAR), EC 5.1.1.1
   L-alanine ⇌ D-alanine  (cytoplasm)
   Genes: 1287063.3.446.peg

3. D-alanine--D-alanine ligase (EC 6.3.2.4) (ALAALA)
   2 D-alanine + ATP → ADP + D-Alanyl-D-alanine + H+ + phosphate  (cytoplasm)

4. D-Amino acid dehydrogenase (DAAD), EC 1.4.99.1
   D-alanine + FAD + H2O → FADH2 + Ammonium + Pyruvate  (cytoplasm)
   Genes: H266_RS0102255

5. Argininosuccinate Lyase (ARGSL), EC 4.3.2.1
   N(omega)-(L-Arginino)succinate ⇌ L-arginine + Fumarate  (cytoplasm)
   Genes: 1287063.3.1418_25.peg

6. L Aspartate ammonia ligase ADP forming, irreversible (ASPNH4Li)
   L-aspartate + ATP + Ammonium → ADP + L-asparagine + H+ + phosphate  (cytoplasm)
   Genes: WP_024115270.1

7. L-Asparagine:hydroxylamine gamma-aspartyltransferase (HAGAT)
   L-asparagine + H+ + Hydroxylamine ⇌ L-Aspartylhydroxamate + Ammonium  (cytoplasm)
   Genes: WP_024115755.1

8. L-Asparagine Amidohydrolase / Cyanoamino Acid Metabolism / Nitrogen Metabolism Ec:3.5.1.1 Ec:3.5.1.38 (r0127)
   L-asparagine + H2O → L-aspartate + Ammonium  (cytoplasm)
   Genes: 1287063.3.1554_15.peg

9. L-aspartase (ASPT), EC 4.3.1.1
   L-aspartate → Fumarate + Ammonium  (cytoplasm)
   Genes: WP_001217478.1 or H266_RS0106960

10. Aspartate Transaminase (ASPTA), EC 2.6.1.1
   2-Oxoglutarate + L-aspartate ⇌ L-glutamate + Oxaloacetate  (cytoplasm)
   Genes: 1287063.3.297.peg